Chlorocyclohexane and chlorobenzene degradation - Streptomyces sp. CNQ-509
KEGG pathway strc00361
Organism: Streptomyces sp. CNQ-509 (Prokaryotes > Bacteria > Actinomycetota > Streptomyces)
The steps and any description are KEGG's general ones. This genome's genes are matched to them by orthology.
Class: Metabolism > Xenobiotics biodegradation and metabolism

Reactions:
- 1,3,4,6-Tetrachloro-1,4-cyclohexadiene => 2,4,5-Trichloro-2,5-cyclohexadiene-1-ol. 1,3,4,6-Tetrachloro-1,4-cyclohexadiene + H2O <=> 2,4,5-Trichloro-2,5-cyclohexadiene-1-ol + Hydrochloric acid (R05369, EC 3.8.1.5). Catalysed by haloalkane dehalogenase: AA958_16615.
- 2,4,5-Trichloro-2,5-cyclohexadiene-1-ol => 2,5-Dichloro-2,5-cyclohexadiene-1,4-diol. 2,4,5-Trichloro-2,5-cyclohexadiene-1-ol + H2O <=> 2,5-Dichloro-2,5-cyclohexadiene-1,4-diol + Hydrochloric acid (R05370, EC 3.8.1.5). Catalysed by haloalkane dehalogenase: AA958_16615.
- Chloroacetic acid => Glycolate. Chloroacetic acid + H2O <=> Glycolate + Hydrochloric acid (R05287, EC 3.8.1.2, 3.8.1.3). Catalysed by 2-haloacid dehalogenase: AA958_02550, AA958_08510, AA958_34045; haloacetate dehalogenase: AA958_10095.
- 2,4-Dichlorophenol => 3,5-Dichlorocatechol. 2,4-Dichlorophenol + Oxygen + NADPH + H+ <=> 3,5-Dichlorocatechol + NADP+ + H2O (R03997, EC 1.14.13.20). Catalysed by 2,4-dichlorophenol 6-monooxygenase: AA958_24210.
- 4-Chlorophenol => 4-Chlorocatechol. 4-Chlorophenol + Oxygen + NADPH + H+ <=> 4-Chlorocatechol + NADP+ + H2O (R05441, EC 1.14.13.20). Catalysed by 2,4-dichlorophenol 6-monooxygenase: AA958_24210.
- beta-1,2,3,4,5,6-Hexachlorocyclohexane => beta-2,3,4,5,6-Pentachlorocyclohexanol. beta-1,2,3,4,5,6-Hexachlorocyclohexane + H2O <=> beta-2,3,4,5,6-Pentachlorocyclohexanol + Hydrochloric acid (R07669, EC 3.8.1.5). Catalysed by haloalkane dehalogenase: AA958_16615.
- beta-2,3,4,5,6-Pentachlorocyclohexanol => beta-2,3,5,6-Tetrachloro-1,4-cyclohexanediol. beta-2,3,4,5,6-Pentachlorocyclohexanol + H2O <=> beta-2,3,5,6-Tetrachloro-1,4-cyclohexanediol + Hydrochloric acid (R07670, EC 3.8.1.5). Catalysed by haloalkane dehalogenase: AA958_16615.
